Gut microbiome atlas model msp_0340: Phenylalanine metabolism
Organism: [Clostridium] leptum (metagenomic species pangenome msp_0340)
9 reactions.
The model file names no subsystems; reactions are grouped by the subsystem or pathway that their identifiers have in BiGG, VMH, KEGG or MetaCyc, so a group may be only a fragment of its pathway.

- NAD + CoA + Acetaldehyde → NADH + Acetyl-CoA + H+ in the cytosol. acetaldehyde:NAD+ oxidoreductase (CoA-acetylating) (EC 1.2.1.10), no gene assigned.
- 2-Oxoglutarate + L-Phenylalanine ⇌ L-Glutamate + Phenylpyruvate in the cytosol. L-Phenylalanine:2-oxoglutarate aminotransferase (EC 2.6.1.1, 2.6.1.1, 2.6.1.9, 2.6.1.5, 2.6.1.57, 2.6.1.58, 2.6.1.9), no gene assigned.
- Pyruvate + Acetaldehyde ⇌ 4-Hydroxy-2-oxovalerate in the cytosol. 4-hydroxy-2-oxopentanoate pyruvate-lyase (EC 4.1.3.39), no gene assigned.
- S-Adenosyl-L-methionine + Caffeoyl-CoA → S-Adenosyl-homocysteine + H+ + Feruloyl-CoA in the cytosol. S-Adenosyl-L-methionine:caffeoyl-CoA 3-O-methyltransferase (EC 2.1.1.104), no gene assigned.
- NADH + H+ + (E)-Cinnamate → NAD + Phenylpropanoate in the cytosol. Phenylpropanoate:NAD+ delta2-oxidoreductase (EC 1.3.1.31), no gene assigned.
- NADH + O2 + H+ + Phenylpropanoate → NAD + cis-3-(3-carboxyethyl)-3,5-cyclohexadiene-1,2-diol in the cytosol. 3-phenylpropanoate,NADH:oxygen oxidoreductase (2,3-hydroxylating) (EC 1.14.12.19, 1.14.12.-), no gene assigned.
- NAD + CoA + Benzoylformate → NADH + CO2 + Benzoyl-CoA in the cytosol. Phenylglyoxylate:NAD+ oxidoreductase (EC 1.2.1.58), no gene assigned.
- ATP + CoA + PACT → PPi + AMP + Phenylacetyl-CoA in the cytosol. Phenylacetate:CoA ligase (EC 6.2.1.30), no gene assigned.
- NADH + O2 + H+ + (E)-Cinnamate → NAD + cis-3-(3-Carboxyethenyl)-3,5-cyclohexadiene-1,2-diol in the cytosol. trans-Cinnamate,NADH:oxygen oxidoreductase (2,3-hydroxylating) (EC 1.14.12.19, 1.14.12.-), no gene assigned.